One subsystem of BPE_RA4 (Devlin-Moyer/macaw), a genome-scale metabolic model of an organism or community that the file does not name: 4 reactions and 15 genes.

1. Itaconate:CoA ligase (ADP-forming), EC 6.2.1.5
   ATP + CoA + Itaconate <=> ADP + Orthophosphate + Itaconyl-CoA  (system)
   Genes: BP2540 or BP2541

2. succinyl-CoA:itaconate CoA-transferase, EC 2.8.3.-
   Succinyl-CoA + Itaconate <=> Succinate + Itaconyl-CoA  (system)
   Genes: BP2559 or BP1779 or BP1353 or BP0143 or BP0199 or BP0642 or BP3841 or BP3849 or BP3709 or BP0416 or BP3188

3. succinyl-CoA:(S)-citramalate CoA-transferase, EC 2.8.3.22
   Succinyl-CoA + (S)-2-Methylmalate <=> Succinate + (3S)-Citramalyl-CoA  (system)
   Genes: BP2559 or BP1779 or BP0438 or BP1353 or BP0143 or BP0199 or BP0642 or BP3841 or BP3849 or BP3709 or BP0416 or BP3188

4. (3S)-citramalyl-CoA hydro-lyase (itaconyl-CoA-forming), EC 4.2.1.56
   (3S)-Citramalyl-CoA <=> H2O + Itaconyl-CoA  (system)
   Genes: BP0436

Genes: BP2540, BP2541, BP2559, BP1779, BP1353, BP0143, BP0199, BP0642, BP3841, BP3849, BP3709, BP0416, BP3188, BP0436, BP0438

Subsystem: C5-Branched dibasic acid metabolism